De Novo Triacylglycerol Biosynthesis TG(8:0/16:0/i-17:0) (SMP0037246, PW038149)

Organism: Homo sapiens
Category: Metabolic

Summary
A triglyceride (TG, triacylglycerol, TAG, or triacylglyceride) is an ester derived from glycerol and three fatty acids. Triglycerides are the main constituents of body fat in humans and other animals, as well as vegetable fat. They are also present in the blood to enable the bidirectional transference of adipose fat and blood glucose from the liver, and are a major component of human skin oils. (Wikipedia) De novo biosynthesis of triglycerides is also known as the phosphatidic acid pathway, and it is mainly associated with the liver and adipose tissue. All membrane-localized enzymes are coloured dark green in the image. First, dihydroxyacetone phosphate (or glycerone phosphate) from glycolysis is used by the cytosolic enzyme glycerol-3-phosphate dehydrogenase [NAD(+)] to synthesize sn-glycerol 3-phosphate. Second, the mitochondrial outer membrane enzyme glycerol-3-phosphate acyltransferase esterifies an acyl-group to the sn-1 position of sn-glycerol 3-phosphate to form 1-acyl-sn-glycerol 3-phosphate (lysophosphatidic acid or LPA). The next three steps are localized to the endoplasmic reticulum membrane. The enzyme 1-acyl-sn-glycerol-3-phosphate acyltransferase converts LPA into phosphatidic acid (1,2-diacyl-sn-glycerol 3-phosphate) by esterifying an acyl-group to the sn-2 position of the glycerol backbone. Next, magnesium-dependent phosphatidate phosphatase catalyzes the conversion of phosphatidic acid into diacylglycerol. Last, the enzyme diacylglycerol O-acyltransferase synthesizes triacylglycerol from diacylglycerol and a fatty acyl-CoA.

Proteins
Glycerol-3-phosphate acyltransferase 1, mitochondrial (GPAM, Q9HCL2); Glycerol-3-phosphate dehydrogenase [NAD(+)], cytoplasmic (GPD1, P21695); 1-acyl-sn-glycerol-3-phosphate acyltransferase alpha (AGPAT1, Q99943); Diacylglycerol O-acyltransferase 1 (DGAT1, O75907); Phosphatidate phosphatase LPIN1 (LPIN1, Q14693)

Metabolites
Coenzyme A; DG(8:0/16:0/0:0); Dihydroxyacetone phosphate; Glycerol 3-phosphate; Hydrogen Ion; Isoheptadecanoyl-CoA; LPA(8:0/0:0); NAD; NADH; Octanoyl-CoA; PA(8:0/16:0); Palmityl-CoA; Phosphate; TG(8:0/16:0/i-17:0); Water

Steps
1. NADH + Dihydroxyacetone phosphate + Hydrogen Ion => NAD + Glycerol 3-phosphate; catalysed by Glycerol-3-phosphate dehydrogenase [NAD(+)], cytoplasmic (GPD1)
2. Octanoyl-CoA + Glycerol 3-phosphate => Coenzyme A + LPA(8:0/0:0); catalysed by Glycerol-3-phosphate acyltransferase 1, mitochondrial (GPAM)
3. LPA(8:0/0:0) + Palmityl-CoA => Coenzyme A + PA(8:0/16:0); catalysed by 1-acyl-sn-glycerol-3-phosphate acyltransferase alpha (AGPAT1)
4. Water + PA(8:0/16:0) => DG(8:0/16:0/0:0) + Phosphate; catalysed by Phosphatidate phosphatase LPIN1 (LPIN1)
5. Isoheptadecanoyl-CoA + DG(8:0/16:0/0:0) => Coenzyme A + TG(8:0/16:0/i-17:0); catalysed by Diacylglycerol O-acyltransferase 1 (DGAT1)

Linked pathways
Glycolysis via Dihydroxyacetone phosphate

References
PMID 18238778, PMID 21873652, PMID 16214399, PMID 8944226, PMID 24549054, PMID 7772607, PMID 14702039, PMID 17974005